Metabolic pathways - Burkholderia humptydooensis 2002721687 (part 6 of 10)
KEGG pathway bul01100
Organism: Burkholderia humptydooensis 2002721687 (Prokaryotes > Bacteria > Betaproteobacteria > Burkholderia)
Derived from the reference map by orthology, which does not show that the pathway is active here.

[Denitrification, nitrate => nitrogen (module M00529, partly present)]
(3) Nitric oxide <=> Nitrous oxide. 2 Nitric oxide + 2 Ferrocytochrome c + 2 H+ <=> Nitrous oxide + 2 Ferricytochrome c + H2O (R00294, EC 1.7.2.5). Catalysed by nitric oxide reductase subunit B: BW21_1431.
(4) Nitrous oxide <=> Nitrogen. Reaction R02804. No gene is listed for this step.

[Ketone body biosynthesis, acetyl-CoA => acetoacetate/3-hydroxybutyrate/acetone (module M00088, partly present)]
(1) Acetyl-CoA <=> Acetoacetyl-CoA. Reaction R00238 (BW21_137, BW21_1724, BW21_1842, BW21_1848, BW21_3511, BW21_3287), as in step 28 of module M00087.
(2) Acetoacetyl-CoA + Acetyl-CoA <=> (S)-3-Hydroxy-3-methylglutaryl-CoA. Reaction R01978. No gene is listed for this step.
(3) (S)-3-Hydroxy-3-methylglutaryl-CoA <=> Acetoacetate + Acetyl-CoA. Reaction R01360 (BW21_3546), as in step 8 of module M00036.
(4) Acetoacetate <=> (R)-3-Hydroxybutanoate. (R)-3-Hydroxybutanoate + NAD+ <=> Acetoacetate + NADH + H+ (R01361, EC 1.1.1.30). Catalysed by 3-hydroxybutyrate dehydrogenase: BW21_3901, BW21_4269.
(5) From the product of step 3: Acetoacetate <=> Acetone. Acetoacetate <=> Acetone + CO2 (R01366, EC 4.1.1.4). Catalysed by acetoacetate decarboxylase: BW21_4268.

[GABA (gamma-Aminobutyrate) shunt (module M00027, partly present)]
(1) L-Glutamate <=> 4-Aminobutanoate. Reaction R00261. No gene is listed for this step.
(2) 4-Aminobutanoate <=> Succinate semialdehyde. 4-Aminobutanoate + 2-Oxoglutarate <=> Succinate semialdehyde + L-Glutamate (R01648, EC 2.6.1.19). Catalysed by 4-aminobutyrate aminotransferase: gabT (BW21_3970).
(3) Succinate semialdehyde <=> Succinate. Succinate semialdehyde + NAD+ + H2O <=> Succinate + NADH + H+ (R00713, EC 1.2.1.16). Catalysed by succinate-semialdehyde dehydrogenase / glutarate-semialdehyde dehydrogenase: gabD (BW21_3971). Alternatively: Succinate semialdehyde + NADP+ + H2O <=> Succinate + NADPH + H+ (R00714, EC 1.2.1.16, 1.2.1.79). Catalysed by succinate-semialdehyde dehydrogenase / glutarate-semialdehyde dehydrogenase: gabD.

[Methionine degradation (module M00035, partly present)]
(1) L-Methionine <=> S-Adenosyl-L-methionine. Orthophosphate + Diphosphate + S-Adenosyl-L-methionine <=> ATP + L-Methionine + H2O (R00177, EC 2.5.1.6). Catalysed by S-adenosylmethionine synthetase: metK (BW21_32).
(2) S-Adenosyl-L-methionine <=> S-Adenosyl-L-homocysteine. S-Adenosyl-L-methionine + DNA cytosine <=> S-Adenosyl-L-homocysteine + 5-Methylcytosine in DNA (R04858, EC 2.1.1.37). Catalysed by DNA (cytosine-5)-methyltransferase 1: BW21_4760, dcm (BW21_676).
(3) S-Adenosyl-L-homocysteine <=> L-Homocysteine. S-Adenosyl-L-homocysteine + H2O <=> Adenosine + L-Homocysteine (R00192, EC 3.13.2.1). Catalysed by adenosylhomocysteinase: ahcY (BW21_349).
(4) L-Serine + L-Homocysteine <=> L-Cystathionine. Reaction R01290. No gene is listed for this step.

[Polyamine biosynthesis, arginine => agmatine => putrescine => spermidine (module M00133, partly present)]
(1) L-Arginine <=> Agmatine. L-Arginine <=> Agmatine + CO2 (R00566, EC 4.1.1.19). Catalysed by arginine decarboxylase: BW21_2962.
(2) Agmatine <=> Putrescine. Agmatine + H2O <=> Putrescine + Urea (R01157, EC 3.5.3.11). Catalysed by agmatinase: speB (BW21_3849).
(3) New starting compound: S-Adenosyl-L-methionine <=> S-Adenosylmethioninamine. Reaction R00178. No gene is listed for this step.
(4) S-Adenosylmethioninamine + Putrescine <=> Spermidine. S-Adenosylmethioninamine + Putrescine <=> 5'-Methylthioadenosine + Spermidine (R01920, EC 2.5.1.16). Catalysed by spermidine synthase: BW21_5662, BW21_750.

[GABA biosynthesis, prokaryotes, putrescine => GABA (module M00136, partly present)]
(1) Putrescine <=> gamma-L-Glutamylputrescine. Reaction R07414. No gene is listed for this step.
(2) gamma-L-Glutamylputrescine <=> gamma-Glutamyl-gamma-aminobutyraldehyde. gamma-L-Glutamylputrescine + H2O + Oxygen <=> gamma-Glutamyl-gamma-aminobutyraldehyde + Ammonia + Hydrogen peroxide (R07415, EC 1.4.3.-). Catalysed by gamma-glutamylputrescine oxidase: BW21_3861, BW21_4857, BW21_5955.
(3) gamma-Glutamyl-gamma-aminobutyraldehyde <=> 4-(L-gamma-Glutamylamino)butanoate. gamma-Glutamyl-gamma-aminobutyraldehyde + NAD+ + H2O <=> 4-(L-gamma-Glutamylamino)butanoate + NADH + H+ (R07417, EC 1.2.1.99). Catalysed by 4-(gamma-glutamylamino)butanal dehydrogenase: BW21_2646, BW21_3850. Alternatively: gamma-Glutamyl-gamma-aminobutyraldehyde + NADP+ + H2O <=> 4-(L-gamma-Glutamylamino)butanoate + NADPH + H+ (R07418, EC 1.2.1.99). Catalysed by 4-(gamma-glutamylamino)butanal dehydrogenase: BW21_2646, BW21_3850.
(4) 4-(L-gamma-Glutamylamino)butanoate <=> 4-Aminobutanoate. Reaction R07419. No gene is listed for this step.

[C1-unit interconversion, prokaryotes (module M00140, partly present)]
(1) Tetrahydrofolate <=> 5,10-Methylenetetrahydrofolate. Reaction R00945 (glyA2, BW21_942), as in step 4 of module M00975.
(2) 5,10-Methylenetetrahydrofolate <=> 5,10-Methenyltetrahydrofolate. 5,10-Methylenetetrahydrofolate + NADP+ <=> 5,10-Methenyltetrahydrofolate + NADPH (R01220, EC 1.5.1.5). Catalysed by methylenetetrahydrofolate dehydrogenase (NADP+) / methenyltetrahydrofolate cyclohydrolase: BW21_1479.
(3) 5,10-Methenyltetrahydrofolate <=> 10-Formyltetrahydrofolate. 5,10-Methenyltetrahydrofolate + H2O <=> 10-Formyltetrahydrofolate + H+ (R01655, EC 3.5.4.9). Catalysed by methylenetetrahydrofolate dehydrogenase (NADP+) / methenyltetrahydrofolate cyclohydrolase: BW21_1479.
(4) 10-Formyltetrahydrofolate <=> Tetrahydrofolate. Reaction R00943. No gene is listed for this step.

[Isoleucine biosynthesis, pyruvate => 2-oxobutanoate (module M00535, partly present)]
(1) Pyruvate <=> (R)-2-Methylmalate. Reaction R07399. No gene is listed for this step.
(2) (R)-2-Methylmalate <=> 2-Methylmaleate. (R)-2-Methylmalate <=> 2-Methylmaleate + H2O (R03896, EC 4.2.1.35). Catalysed by 3-isopropylmalate/(R)-2-methylmalate dehydratase large subunit: leuC; 3-isopropylmalate/(R)-2-methylmalate dehydratase small subunit: leuD.
(3) 2-Methylmaleate <=> D-erythro-3-Methylmalate. 2-Methylmaleate + H2O <=> D-erythro-3-Methylmalate (R03898, EC 4.2.1.35). Catalysed by 3-isopropylmalate/(R)-2-methylmalate dehydratase large subunit: leuC; 3-isopropylmalate/(R)-2-methylmalate dehydratase small subunit: leuD.
(4) D-erythro-3-Methylmalate <=> 2-Oxobutanoate. 2-Oxobutanoate + CO2 + NADH + H+ <=> D-erythro-3-Methylmalate + NAD+ (R00994, EC 1.1.1.85). Catalysed by 3-isopropylmalate dehydrogenase: leuB.

[Und-P-alpha-L-Ara4N biosynthesis, UDP-Glc => UDP-L-Ara4FN => Und-P-alpha-L-Ara4N (module M00761, partly present)]
(1) UDP-glucose <=> UDP-glucuronate. UDP-glucose + H2O + 2 NAD+ <=> UDP-glucuronate + 2 NADH + 2 H+ (R00286, EC 1.1.1.22). Catalysed by UDPglucose 6-dehydrogenase: BW21_1243, BW21_4696.
(2) UDP-glucuronate <=> UDP-L-Ara4O. Reaction R07658. No gene is listed for this step.
(3) UDP-L-Ara4O <=> UDP-L-Ara4N. Reaction R07659. No gene is listed for this step.
(4) UDP-L-Ara4N <=> UDP-L-Ara4FN. Reaction R07660. No gene is listed for this step.
(5) UDP-L-Ara4FN <=> Undecaprenyl phosphate alpha-L-Ara4FN. UDP-L-Ara4FN + di-trans,poly-cis-Undecaprenyl phosphate <=> Undecaprenyl phosphate alpha-L-Ara4FN + UDP (R07661, EC 2.4.2.53). Catalysed by undecaprenyl-phosphate 4-deoxy-4-formamido-L-arabinose transferase: BW21_1769.
(6) Undecaprenyl phosphate alpha-L-Ara4FN <=> Undecaprenyl phosphate alpha-L-Ara4N. Undecaprenyl phosphate alpha-L-Ara4FN + H2O <=> Undecaprenyl phosphate alpha-L-Ara4N + Formate (R07662, EC 3.5.1.-). Catalysed by undecaprenyl phosphate-alpha-L-ara4FN deformylase: BW21_1766.

[C10-C20 isoprenoid biosynthesis, bacteria (module M00364, partly present)]
(1) Dimethylallyl diphosphate + Isopentenyl diphosphate <=> Geranyl diphosphate. Dimethylallyl diphosphate + Isopentenyl diphosphate <=> Diphosphate + Geranyl diphosphate (R01658, EC 2.5.1.1). Catalysed by farnesyl diphosphate synthase: BW21_4844.
(2) Geranyl diphosphate + Isopentenyl diphosphate <=> trans,trans-Farnesyl diphosphate. Geranyl diphosphate + Isopentenyl diphosphate <=> Diphosphate + trans,trans-Farnesyl diphosphate (R02003, EC 2.5.1.10). Catalysed by farnesyl diphosphate synthase: BW21_4844.
(3) trans,trans-Farnesyl diphosphate + Isopentenyl diphosphate <=> Geranylgeranyl diphosphate. Reaction R02061. No gene is listed for this step.

[Galactose degradation, Leloir pathway, galactose => alpha-D-glucose-1P (module M00632, partly present)]
(1) D-Galactose <=> alpha-D-Galactose (R10619, EC 5.1.3.3). Catalysed by aldose 1-epimerase: BW21_1974, BW21_740.
(2) alpha-D-Galactose <=> alpha-D-Galactose 1-phosphate. Reaction R01092. No gene is listed for this step.
(3) alpha-D-Galactose 1-phosphate + UDP-glucose <=> UDP-alpha-D-galactose + D-Glucose 1-phosphate. Reaction R00955. No gene is listed for this step.
(4) UDP-alpha-D-galactose <=> UDP-glucose. UDP-glucose <=> UDP-alpha-D-galactose (R00291, EC 5.1.3.2). Catalysed by UDP-glucose 4-epimerase: galE (BW21_1029), BW21_2007.

[GDP-DDmanHep biosynthesis, sedoheptulose-7P => GDP-DDmanHep (module M01028, partly present)]
(1) Sedoheptulose 7-phosphate <=> D-glycero-alpha-D-manno-Heptose 7-phosphate (R09769, EC 5.3.1.28). Catalysed by D-sedoheptulose 7-phosphate isomerase: BW21_366.
(2) D-glycero-alpha-D-manno-Heptose 7-phosphate <=> D-glycero-alpha-D-manno-Heptose 1,7-bisphosphate. Reaction R09770. No gene is listed for this step.
(3) D-glycero-alpha-D-manno-Heptose 1,7-bisphosphate <=> D-glycero-alpha-D-manno-Heptose 1-phosphate. D-glycero-alpha-D-manno-Heptose 1,7-bisphosphate + H2O <=> D-glycero-alpha-D-manno-Heptose 1-phosphate + Orthophosphate (R09771, EC 3.1.3.83). Catalysed by D-glycero-D-manno-heptose 1,7-bisphosphate phosphatase: BW21_3271.
(4) D-glycero-alpha-D-manno-Heptose 1-phosphate <=> GDP-D-glycero-alpha-D-manno-heptose. Reaction R09772. No gene is listed for this step.

[Dimethylsulfoniopropionate (DMSP) degradation, demethylation pathway, DMSP => methanethiol (module M00990, partly present)]
(1) S,S-Dimethyl-beta-propiothetin <=> 3-(Methylthio)propanoate. Reaction R10333. No gene is listed for this step.
(2) 3-(Methylthio)propanoate <=> 3-(Methylthio)propanoyl-CoA. ATP + 3-(Methylthio)propanoate + CoA <=> AMP + Diphosphate + 3-(Methylthio)propanoyl-CoA (R10820, EC 6.2.1.44). Catalysed by 3-(methylthio)propionyl---CoA ligase: BW21_1721, BW21_5233, BW21_89.
(3) 3-(Methylthio)propanoyl-CoA <=> 3-(Methylthio)acryloyl-CoA. 3-(Methylthio)propanoyl-CoA + Acceptor <=> 3-(Methylthio)acryloyl-CoA + Reduced acceptor (R11130, EC 1.3.99.41). Catalysed by 3-(methylsulfanyl)propanoyl-CoA dehydrogenase: BW21_1256, BW21_3289.
(4) 3-(Methylthio)acryloyl-CoA <=> Methanethiol + Acetaldehyde. Reaction R10936. No gene is listed for this step.

[Further reactions]
- (25R)-3alpha,7alpha,12alpha-Trihydroxy-5beta-cholestan-26-oyl-CoA <=> (25S)-3alpha,7alpha,12alpha-Trihydroxy-5beta-cholestan-26-oyl-CoA (R08734, EC 5.1.99.4). Catalysed by alpha-methylacyl-CoA racemase: BW21_135.
- (25R)-3alpha,7alpha-Dihydroxy-5beta-cholestanoyl-CoA <=> (25S)-3alpha,7alpha-Dihydroxy-5beta-cholestanoyl-CoA (R08739, EC 5.1.99.4). Catalysed by alpha-methylacyl-CoA racemase: BW21_135.
- 3-Oxopropanoate <=> 3-Hydroxypropanoate. 3-Hydroxypropanoate + NADP+ <=> 3-Oxopropanoate + NADPH + H+ (R09289, EC 1.1.1.-). Catalysed by 3-hydroxypropanoate dehydrogenase: BW21_5396; 3-hydroxy acid dehydrogenase / malonic semialdehyde reductase: BW21_941.
- 3-Hydroxypropionyl-CoA <=> Propenoyl-CoA. 3-Hydroxypropionyl-CoA <=> Propenoyl-CoA + H2O (R03045, EC 4.2.1.17). Catalysed by enoyl-CoA hydratase: BW21_627; 3-hydroxyacyl-CoA dehydrogenase / enoyl-CoA hydratase / 3-hydroxybutyryl-CoA epimerase: BW21_136.
- 3-Methylfumaryl-CoA <=> (3S)-Citramalyl-CoA. 3-Methylfumaryl-CoA + H2O <=> (3S)-Citramalyl-CoA (R09282, EC 4.2.1.153). Catalysed by 3-methylfumaryl-CoA hydratase: BW21_2399.
- trans,trans-Farnesyl diphosphate <=> Presqualene diphosphate. 2 trans,trans-Farnesyl diphosphate <=> Diphosphate + Presqualene diphosphate (R00702, EC 2.5.1.21). Catalysed by farnesyl-diphosphate farnesyltransferase: BW21_4019.
- Presqualene diphosphate <=> Squalene. Presqualene diphosphate + NADPH + H+ <=> Diphosphate + Squalene + NADP+ (R02872, EC 2.5.1.21). Catalysed by farnesyl-diphosphate farnesyltransferase: BW21_4019.
- 2-Hydroxymuconate <=> gamma-Oxalocrotonate (R03966, EC 5.3.2.6). Catalysed by 4-oxalocrotonate tautomerase: BW21_4734.
- 2-Hydroxy-5-methyl-cis,cis-muconate <=> 2-Oxo-5-methyl-cis-muconate (R05389, EC 5.3.2.6). Catalysed by 4-oxalocrotonate tautomerase: BW21_4734.
- 3-Oxo-OPC8-CoA <=> OPC6-CoA. OPC6-CoA + Acetyl-CoA <=> CoA + 3-Oxo-OPC8-CoA (R07891, EC 2.3.1.16). Catalysed by acetyl-CoA acyltransferase: BW21_1724, BW21_3287.
- 3-Oxo-OPC6-CoA <=> OPC4-CoA. OPC4-CoA + Acetyl-CoA <=> CoA + 3-Oxo-OPC6-CoA (R07895, EC 2.3.1.16). Catalysed by acetyl-CoA acyltransferase: BW21_1724, BW21_3287.
- 3-Oxo-OPC4-CoA <=> (+)-7-Isojasmonic acid CoA. (+)-7-Isojasmonic acid CoA + Acetyl-CoA <=> CoA + 3-Oxo-OPC4-CoA (R07899, EC 2.3.1.16). Catalysed by acetyl-CoA acyltransferase: BW21_1724, BW21_3287.
- Acetoacetyl-CoA <=> (R)-3-Hydroxybutanoyl-CoA. (R)-3-Hydroxybutanoyl-CoA + NADP+ <=> Acetoacetyl-CoA + NADPH + H+ (R01977, EC 1.1.1.36). Catalysed by acetoacetyl-CoA reductase: phbB-1 (BW21_1843), phbB (BW21_4610).
- 2-Oxoglutarate <=> L-Glutamate. L-Glutamate + NADP+ + H2O <=> 2-Oxoglutarate + Ammonia + NADPH + H+ (R00248, EC 1.4.1.13, 1.4.1.3). Catalysed by glutamate dehydrogenase (NAD(P)+): BW21_781; glutamate synthase (NADPH) large chain: BW21_485; glutamate synthase (NADPH) small chain: gltD (BW21_486).
- D-Erythrose 4-phosphate + Glycerone phosphate <=> Sedoheptulose 1,7-bisphosphate. Sedoheptulose 1,7-bisphosphate <=> Glycerone phosphate + D-Erythrose 4-phosphate (R01829, EC 4.1.2.13). Catalysed by fructose-bisphosphate aldolase, class II: fba.
- 5'-Methylthioadenosine <=> 5-Methylthio-D-ribose. 5'-Methylthioadenosine + H2O <=> Adenine + 5-Methylthio-D-ribose (R01401, EC 3.2.2.9). Catalysed by adenosylhomocysteine nucleosidase: mtnN (BW21_2339).
- 5'-Methylthioadenosine <=> S-Methyl-5-thio-D-ribose 1-phosphate. 5'-Methylthioadenosine + Orthophosphate <=> Adenine + S-Methyl-5-thio-D-ribose 1-phosphate (R01402, EC 2.4.2.28). Catalysed by purine-nucleoside/S-methyl-5'-thioadenosine phosphorylase / adenosine deaminase: BW21_1840.
- 4-Methylthio-2-oxobutanoic acid <=> L-Methionine. 4-Methylthio-2-oxobutanoic acid + L-Glutamate <=> L-Methionine + 2-Oxoglutarate (R07396, EC 2.6.1.57). Catalysed by aromatic-amino-acid transaminase: BW21_3900, BW21_5306.
- Geranylgeranyl diphosphate <=> Prephytoene diphosphate. 2 Geranylgeranyl diphosphate <=> Diphosphate + Prephytoene diphosphate (R02065, EC 2.5.1.32). Catalysed by 15-cis-phytoene synthase: hpnD (BW21_1688).
- Prephytoene diphosphate <=> 15-cis-Phytoene. Prephytoene diphosphate <=> Diphosphate + 15-cis-Phytoene (R04218, EC 2.5.1.32). Catalysed by 15-cis-phytoene synthase: hpnD.
- trans-Anhydromevalonate 5-phosphate <=> Isopentenyl phosphate. trans-Anhydromevalonate 5-phosphate <=> Isopentenyl phosphate + CO2 (R12895, EC 4.1.1.126). Catalysed by flavin prenyltransferase: BW21_573.
- 5-Oxopentanoate <=> Glutarate. 5-Oxopentanoate + NAD+ + H2O <=> Glutarate + NADH + H+ (R02401, EC 1.2.1.20). Catalysed by succinate-semialdehyde dehydrogenase / glutarate-semialdehyde dehydrogenase: gabD.
- Glutarate <=> Glutaryl-CoA. Glutarate + Succinyl-CoA <=> Glutaryl-CoA + Succinate (R13035, EC 2.8.3.-). Catalysed by glutaryl-CoA transferase: BW21_2373.
- Glutaryl-CoA <=> Crotonoyl-CoA. Glutaryl-CoA + Electron-transferring flavoprotein <=> Crotonoyl-CoA + Reduced electron-transferring flavoprotein + CO2 (R02488, EC 1.3.8.6). Catalysed by glutaryl-CoA dehydrogenase: BW21_952.
- D-Lysine <=> 6-Amino-2-oxohexanoate (R13034). Catalysed by D-lysine oxidase: BW21_5085.
- Delta1-Piperideine-2-carboxylate <=> L-Pipecolate. L-Pipecolate + NADP+ <=> Delta1-Piperideine-2-carboxylate + NADPH + H+ (R02203, EC 1.5.1.1, 1.5.1.21). Catalysed by delta1-piperideine-2-carboxylate reductase: BW21_3936; 1-piperideine-2-carboxylate/1-pyrroline-2-carboxylate reductase [NAD(P)H]: BW21_5442.
- L-2-Aminoadipate 6-semialdehyde <=> L-2-Aminoadipate (R13037). Catalysed by L-aminoadipate-semialdehyde dehydrogenase: BW21_5950.
- L-2-Aminoadipate <=> 2-Oxoadipate. L-2-Aminoadipate + 2-Oxoglutarate <=> 2-Oxoadipate + L-Glutamate (R01939, EC 2.6.1.39). Catalysed by 2-aminoadipate transaminase: BW21_2878, BW21_5951.
- Hydroxypyruvate <=> D-Glycerate. D-Glycerate + NAD+ <=> Hydroxypyruvate + NADH + H+ (R01388, EC 1.1.1.81). Catalysed by glyoxylate/hydroxypyruvate/2-ketogluconate reductase: BW21_1318, ghrB (BW21_1901); glyoxylate/hydroxypyruvate reductase: BW21_3545.
- D-Glycerate <=> 2-Phospho-D-glycerate. D-Glycerate + ATP <=> 2-Phospho-D-glycerate + ADP (R08572, EC 2.7.1.165). Catalysed by glycerate 2-kinase: BW21_1698, BW21_4187.
- 2-Phosphoglycolate <=> Glycolate. 2-Phosphoglycolate + H2O <=> Glycolate + Orthophosphate (R01334, EC 3.1.3.18). Catalysed by phosphoglycolate phosphatase: BW21_1327, gph (BW21_617).
- Glycolate + Oxygen <=> Glyoxylate + Hydrogen peroxide (R00475, EC 1.1.3.15). Catalysed by glycolate dehydrogenase FAD-linked subunit: BW21_860; glycolate dehydrogenase FAD-binding subunit: BW21_859; glycolate dehydrogenase iron-sulfur subunit: BW21_858.
- Glyoxylate + L-Glutamate <=> 2-Oxoglutarate + Glycine. Glycine + 2-Oxoglutarate <=> Glyoxylate + L-Glutamate (R00372, EC 2.6.1.-). Catalysed by 2-aminoadipate transaminase: BW21_2878, BW21_5951.
- Glyoxylate <=> Glycine. L-Alanine + Glyoxylate <=> Pyruvate + Glycine (R00369, EC 2.6.1.-). Catalysed by 2-aminoadipate transaminase: BW21_2878, BW21_5951.
- Hydroxypyruvate <=> D-Glycerate. D-Glycerate + NADP+ <=> Hydroxypyruvate + NADPH + H+ (R01392, EC 1.1.1.79, 1.1.1.81). Catalysed by glyoxylate/hydroxypyruvate/2-ketogluconate reductase: BW21_1318, ghrB; glyoxylate/hydroxypyruvate reductase: BW21_3545.
- D-Ribulose 1-phosphate <=> Glycerone phosphate. D-Ribulose 1-phosphate <=> Glycerone phosphate + Glycolaldehyde (R12696, EC 4.1.2.17). Catalysed by L-fuculose-phosphate aldolase: BW21_3019, BW21_6387.
- Demethylmenaquinol <=> Menaquinol. Demethylmenaquinol + S-Adenosyl-L-methionine <=> Menaquinol + S-Adenosyl-L-homocysteine (R09736, EC 2.1.1.163). Catalysed by demethylmenaquinone methyltransferase / 2-methoxy-6-polyprenyl-1,4-benzoquinol methylase: BW21_3300.
- Xylitol <=> D-Xylulose. Xylitol + NAD+ <=> D-Xylulose + NADH + H+ (R01896, EC 1.1.1.9). Catalysed by D-xylulose reductase: BW21_5730.
- D-Xylulose <=> D-Xylulose 5-phosphate. ATP + D-Xylulose <=> ADP + D-Xylulose 5-phosphate (R01639, EC 2.7.1.17). Catalysed by xylulokinase: xylB (BW21_3124), BW21_3145, BW21_4502, xylB (BW21_5733).
- p-Tolualdehyde <=> Toluate. p-Tolualdehyde + NADP+ + H2O <=> Toluate + NADPH + H+ (R05289, EC 1.2.1.28). Catalysed by benzaldehyde dehydrogenase (NAD): BW21_3120.
- 2-Methylbenzaldehyde <=> o-Toluate. 2-Methylbenzaldehyde + NADP+ + H2O <=> o-Toluate + NADPH + H+ (R05663, EC 1.2.1.28). Catalysed by benzaldehyde dehydrogenase (NAD): BW21_3120.
- 3-Methylbenzaldehyde <=> m-Methylbenzoate. 3-Methylbenzaldehyde + NADP+ + H2O <=> m-Methylbenzoate + NADPH + H+ (R05664, EC 1.2.1.28). Catalysed by benzaldehyde dehydrogenase (NAD): BW21_3120.
- 3,4-Dihydroxy-L-phenylalanine <=> 4,5-seco-Dopa. 3,4-Dihydroxy-L-phenylalanine + Oxygen <=> 4,5-seco-Dopa (R08836, EC 1.13.11.-). Catalysed by 4,5-DOPA dioxygenase extradiol: BW21_572.
- Coproporphyrin III <=> Fe-coproporphyrin III. Fe-coproporphyrin III + 2 H+ <=> Coproporphyrin III + Fe2+ (R11329, EC 4.99.1.9). Catalysed by protoporphyrin/coproporphyrin ferrochelatase: hemH.
- Isopenicillin N <=> Penicillin N (R04147, EC 5.1.1.17). Catalysed by isopenicillin-N epimerase: BW21_5329.
- Pyruvate <=> L-Alanine. L-Alanine + 2-Oxoglutarate <=> Pyruvate + L-Glutamate (R00258, EC 2.6.1.2). Catalysed by alanine-synthesizing transaminase: BW21_1774.
- N-Acetyl-L-citrulline <=> L-Citrulline. N-Acetyl-L-citrulline + H2O <=> Acetate + L-Citrulline (R09107, EC 3.5.1.16). Catalysed by acetylornithine deacetylase: argE, BW21_2642.
- Anthraniloyl-CoA <=> 2-Methylquinolin-4-ol. Anthraniloyl-CoA + 2 Malonyl-CoA <=> 2-Methylquinolin-4-ol + 3 CO2 + 3 CoA (R12049, EC 2.3.1.-). Catalysed by acyl carrier protein: acpP (BW21_1338), BW21_6000.
- Indoleglycerol phosphate <=> Indole. Indoleglycerol phosphate <=> Indole + D-Glyceraldehyde 3-phosphate (R02340, EC 4.2.1.20). Catalysed by tryptophan synthase alpha chain: trpA; tryptophan synthase beta chain: trpB.
- Acetate <=> Acetyl-CoA. ATP + Acetate + CoA <=> AMP + Diphosphate + Acetyl-CoA (R00235, EC 6.2.1.1). Catalysed by acetyl-CoA synthetase: BW21_2470, acs (BW21_3880), BW21_5112.
- L-Gulonate <=> L-Gulono-1,4-lactone. L-Gulono-1,4-lactone + H2O <=> L-Gulonate (R02933, EC 3.1.1.17). Catalysed by gluconolactonase: BW21_4246.
- 5,10-Methylenetetrahydrofolate <=> 5-Methyltetrahydrofolate. 5-Methyltetrahydrofolate + NAD+ <=> 5,10-Methylenetetrahydrofolate + NADH + H+ (R07168, EC 1.5.1.54). Catalysed by methylenetetrahydrofolate reductase (NADH): metF (BW21_351).
- L-4-Hydroxyphenylglycine + L-Arginine + L-Serine <=> Nocardicin G. 5 ATP + 3 L-4-Hydroxyphenylglycine + L-Arginine + L-Serine + H2O <=> 5 AMP + 5 Diphosphate + Nocardicin G + L-4-Hydroxyphenylglycyl-L-arginine (R10880). Catalysed by MbtH protein: BW21_2134, BW21_4965.
- 2-Dehydro-3-deoxy-D-gluconate <=> 2-Dehydro-3-deoxy-6-phospho-D-gluconate. ATP + 2-Dehydro-3-deoxy-D-gluconate <=> ADP + 2-Dehydro-3-deoxy-6-phospho-D-gluconate (R01541, EC 2.7.1.45). Catalysed by 2-dehydro-3-deoxygluconokinase: BW21_1847, BW21_1899.
- 5-Aminopentanal <=> 5-Aminopentanoate. 5-Aminopentanal + NAD+ + H2O <=> 5-Aminopentanoate + NADH + H+ (R12215, EC 1.2.1.19). Catalysed by aminobutyraldehyde dehydrogenase: BW21_4915.
- Phosphoenolpyruvate <=> 3-Phosphonopyruvate (R00661, EC 5.4.2.9). Catalysed by phosphoenolpyruvate phosphomutase: aepX (BW21_5018).
- 3-Phosphonopyruvate <=> Phosphonoacetaldehyde. 3-Phosphonopyruvate <=> Phosphonoacetaldehyde + CO2 (R04053, EC 4.1.1.82). Catalysed by phosphonopyruvate decarboxylase: aepY (BW21_5017).
- Thiamin monophosphate <=> Thiamine. Thiamin monophosphate + H2O <=> Thiamine + Orthophosphate (R02135, EC 3.1.3.1, 3.1.3.100). Catalysed by alkaline phosphatase: BW21_3521, BW21_3522; ribosome biogenesis GTPase / thiamine phosphate phosphatase: rsgA (BW21_1287).
- 2-trans,6-trans-Farnesal <=> Farnesoic acid. 2-trans,6-trans-Farnesal + NAD+ + H2O <=> Farnesoic acid + NADH + H+ (R08146, EC 1.2.1.3). Catalysed by aldehyde dehydrogenase (NAD+): BW21_1874, BW21_2950.
- L-Threonine <=> 2-Oxobutanoate. L-Threonine <=> 2-Oxobutanoate + Ammonia (R00996, EC 4.3.1.19). Catalysed by threonine dehydratase: psdht, ilvA.
- (Gal)1 (GlcNAc)2 (S)1 <=> (Gal)1 (GlcNAc)1 (S)1. G13074 + H2O <=> G01391 + N-Acetyl-D-glucosamine (R07809, EC 3.2.1.52). Catalysed by hexosaminidase: chb (BW21_3400).
- (Gal)1 (GlcNAc)2 (S)2 <=> (Gal)1 (GlcNAc)1 (S)1. G13073 + H2O <=> G01391 + N-Acetyl-D-glucosamine 6-sulfate (R07810, EC 3.2.1.52). Catalysed by hexosaminidase: chb.
- S-Adenosyl-L-homocysteine <=> S-Ribosyl-L-homocysteine. S-Adenosyl-L-homocysteine + H2O <=> S-Ribosyl-L-homocysteine + Adenine (R00194, EC 3.2.2.9). Catalysed by adenosylhomocysteine nucleosidase: mtnN.
- 7,8-Dihydroneopterin 3'-triphosphate <=> 6-Pyruvoyltetrahydropterin. 7,8-Dihydroneopterin 3'-triphosphate <=> 6-Pyruvoyltetrahydropterin + Triphosphate (R04286, EC 4.2.3.12). Catalysed by 6-pyruvoyltetrahydropterin/6-carboxytetrahydropterin synthase: queD.
- Ammonia <=> L-Glutamine. ATP + L-Glutamate + Ammonia <=> ADP + Orthophosphate + L-Glutamine (R00253, EC 6.3.1.2). Catalysed by glutamine synthetase: BW21_1446, glnA (BW21_1463), BW21_3853.
- (2R)-3-Sulfolactate <=> 3-Sulfopyruvate. (2R)-3-Sulfolactate + NAD+ <=> 3-Sulfopyruvate + NADH + H+ (R07136, EC 1.1.1.37). Catalysed by malate dehydrogenase: mdh.
- 3-Oxopropanoate <=> Acetyl-CoA. 3-Oxopropanoate + CoA + NAD+ <=> Acetyl-CoA + CO2 + NADH + H+ (R00705, EC 1.2.1.18, 1.2.1.27). Catalysed by malonate-semialdehyde dehydrogenase (acetylating) / methylmalonate-semialdehyde dehydrogenase: mmsA (BW21_211), mmsA (BW21_5113), mmsA (BW21_5247).
- 3-Oxopropanoate <=> Acetyl-CoA. 3-Oxopropanoate + CoA + NADP+ <=> Acetyl-CoA + CO2 + NADPH + H+ (R00706, EC 1.2.1.18). Catalysed by malonate-semialdehyde dehydrogenase (acetylating) / methylmalonate-semialdehyde dehydrogenase: mmsA.
- D-Altronate <=> 2-Dehydro-3-deoxy-D-gluconate. D-Altronate <=> 2-Dehydro-3-deoxy-D-gluconate + H2O (R01540, EC 4.2.1.7). Catalysed by altronate dehydratase large subunit: BW21_5296.
- 3-Aminopropanal <=> beta-Alanine. 3-Aminopropanal + NAD+ + H2O <=> beta-Alanine + NADH + H+ (R00904, EC 1.2.1.3). Catalysed by aldehyde dehydrogenase (NAD+): BW21_1874, BW21_2950.
- 8-Amino-7-(carboxyamino)nonanoate <=> Dethiobiotin. 8-Amino-7-(carboxyamino)nonanoate + ATP <=> Dethiobiotin + ADP + Orthophosphate (R12934, EC 6.3.3.3). Catalysed by dethiobiotin synthetase: bioD.
- CDP-4-dehydro-6-deoxy-D-glucose <=> CDP-4-dehydro-3,6-dideoxy-D-glucose. CDP-4-dehydro-3,6-dideoxy-D-glucose + NAD+ + H2O <=> CDP-4-dehydro-6-deoxy-D-glucose + NADH + H+ (R03391, EC 1.17.1.1). Catalysed by CDP-4-dehydro-6-deoxyglucose reductase, E3: BW21_3030.
- CDP-4-dehydro-6-deoxy-D-glucose <=> CDP-4-dehydro-3,6-dideoxy-D-glucose. CDP-4-dehydro-3,6-dideoxy-D-glucose + NADP+ + H2O <=> CDP-4-dehydro-6-deoxy-D-glucose + NADPH + H+ (R03392, EC 1.17.1.1). Catalysed by CDP-4-dehydro-6-deoxyglucose reductase, E3: BW21_3030.
- L-Histidine <=> Hercynine. L-Histidine + 3 S-Adenosyl-L-methionine + H+ <=> Hercynine + 3 S-Adenosyl-L-homocysteine (R01169, EC 2.1.1.44). Catalysed by L-histidine Nalpha-methyltransferase: egtD (BW21_5215).
- 1D-myo-Inositol 3-phosphate <=> myo-Inositol. 1D-myo-Inositol 3-phosphate + H2O <=> myo-Inositol + Orthophosphate (R01187, EC 3.1.3.25). Catalysed by myo-inositol-1(or 4)-monophosphatase: BW21_1533.
- N4-Acetylaminobutanal <=> 4-Acetamidobutanoate. N4-Acetylaminobutanal + NAD+ + H2O <=> 4-Acetamidobutanoate + NADH + H+ (R05050, EC 1.2.1.3). Catalysed by aldehyde dehydrogenase (NAD+): BW21_1874, BW21_2950.
- L-Tyrosine <=> 3,4-Dihydroxy-L-phenylalanine. L-Tyrosine + Oxygen <=> 3,4-Dihydroxy-L-phenylalanine + H2O (R00731, EC 1.14.18.1). Catalysed by tyrosinase: BW21_5830.
- (S)-Malate <=> Pyruvate + CO2. (S)-Malate + NADP+ <=> Pyruvate + CO2 + NADPH + H+ (R00216, EC 1.1.1.40). Catalysed by malate dehydrogenase (oxaloacetate-decarboxylating)(NADP+): BW21_390, BW21_745.
- 1-Acyl-sn-glycerol 3-phosphate <=> Phosphatidate. Phosphatidate + CoA <=> 1-Acyl-sn-glycerol 3-phosphate + Acyl-CoA (R02241, EC 2.3.1.51). Catalysed by 1-acyl-sn-glycerol-3-phosphate acyltransferase: BW21_1008, BW21_3272.
- (S)-1-Pyrroline-5-carboxylate <=> L-Proline. L-Proline + NAD+ <=> (S)-1-Pyrroline-5-carboxylate + NADH + H+ (R01248, EC 1.5.1.2). Catalysed by pyrroline-5-carboxylate reductase: proC.
- Prephenate <=> L-Arogenate. Oxaloacetate + L-Arogenate <=> L-Aspartate + Prephenate (R01731, EC 2.6.1.57). Catalysed by aromatic-amino-acid transaminase: BW21_3900, BW21_5306.
- Benzaldehyde <=> Benzoate. Benzaldehyde + NAD+ + H2O <=> Benzoate + NADH + H+ (R01419, EC 1.2.1.28). Catalysed by benzaldehyde dehydrogenase (NAD): BW21_3120.
- L-Arogenate <=> L-Phenylalanine. L-Arogenate <=> L-Phenylalanine + H2O + CO2 (R00691, EC 4.2.1.51, 4.2.1.91). Catalysed by cyclohexadienyl dehydratase: BW21_240; chorismate mutase / prephenate dehydratase: pheA.
- UDP-glucuronate <=> UDP-D-xylose. UDP-glucuronate <=> UDP-D-xylose + CO2 (R01384, EC 4.1.1.35). Catalysed by UDP-glucuronate decarboxylase: BW21_1992.
- N-Acylsphingosine <=> Glucosylceramide. UDP-glucose + N-Acylsphingosine <=> UDP + Glucosylceramide (R01497, EC 2.4.1.80). Catalysed by ceramide glucosyltransferase: BW21_1383, BW21_3584.
- Sphingosine 1-phosphate <=> Ethanolamine phosphate. Sphingosine 1-phosphate <=> Ethanolamine phosphate + Hexadecenal (R06516, EC 4.1.2.27). Catalysed by sphinganine-1-phosphate aldolase: BW21_4504.
- Nitrate <=> Nitrite. Nitrate + Hydroquinone <=> Nitrite + Quinone + H2O (R09497, EC 1.7.5.1). Catalysed by nitrate reductase / nitrite oxidoreductase, alpha subunit: BW21_1473, BW21_5670; nitrate reductase / nitrite oxidoreductase, beta subunit: narH; nitrate reductase gamma subunit: narI.
- D-Glucose 1-phosphate <=> D-Glucose 6-phosphate (R08639, EC 5.4.2.2). Catalysed by phosphomannomutase / phosphoglucomutase: BW21_1033.
- Thiosulfate <=> Tetrathionate. 2 Thiosulfate + 2 Ferricytochrome c <=> Tetrathionate + 2 Ferrocytochrome c (R00029, EC 1.8.2.2). Catalysed by thiosulfate dehydrogenase: BW21_3780.
- GDP-4-dehydro-6-deoxy-D-mannose <=> GDP-L-fucose. GDP-L-fucose + NADP+ <=> GDP-4-dehydro-6-deoxy-D-mannose + NADPH + H+ (R05692, EC 1.1.1.271). Catalysed by GDP-L-fucose synthase: BW21_2006.
- UDP-N-acetyl-alpha-D-glucosamine <=> UDP-N-acetyl-D-mannosamine (R00420, EC 5.1.3.14). Catalysed by UDP-N-acetylglucosamine 2-epimerase (non-hydrolysing): BW21_4509.
- Hexadecanoic acid <=> Palmitoyl-CoA. ATP + Hexadecanoic acid + CoA <=> AMP + Palmitoyl-CoA + Diphosphate (R01280, EC 6.2.1.3). Catalysed by long-chain-fatty-acid---CoA ligase: BW21_2247, BW21_2684, BW21_3098, BW21_4478, BW21_637.
